Pathway: Exopolysaccharide biosynthesis - Streptococcus pyogenes MGAS2096 (serotype M12)
KEGG pathway spj00543
Organism: Streptococcus pyogenes MGAS2096 (serotype M12) (Prokaryotes > Bacteria > Bacilli > Streptococcus)
The steps and any description are KEGG's general ones. This genome's genes are matched to them by orthology.
Class: Metabolism > Glycan biosynthesis and metabolism

Genes:
* MGAS2096_Spy0259: Undecaprenyl-phosphate alpha-N-acetylglucosaminephosphotransferase [K02851; EC 2.7.8.33, 2.7.8.35]
* cysE (MGAS2096_Spy1681): Serine acetyltransferase [K00640; EC 2.3.1.30]
